Organism: Drosophila melanogaster
Category: Metabolite Pathway / Metabolic

Description:
A triglyceride (TG, triacylglycerol, TAG, or triacylglyceride) is an ester derived from glycerol and three fatty acids. Triglycerides are the main constituents of body fat in humans and other animals, as well as vegetable fat (Wikipedia). De novo biosynthesis of triglycerides is also known as the phosphatidic acid pathway. All membrane-localized enzymes are coloured dark green in the image. First, dihydroxyacetone phosphate (or glycerone phosphate) from glycolysis is used by the cytoplasmic enzyme glycerol-3-phosphate dehydrogenase [NAD(+)] to synthesize sn-glycerol 3-phosphate. Second, the mitochondrial outer membrane enzyme glycerol-3-phosphate acyltransferase esterifies an acyl-group to the sn-1 position of sn-glycerol 3-phosphate to form 1-acyl-sn-glycerol 3-phosphate (lysophosphatidic acid or LPA). The next three steps are localized to the endoplasmic reticulum membrane. The enzyme 1-acyl-sn-glycerol-3-phosphate acyltransferase converts LPA into phosphatidic acid (1,2-diacyl-sn-glycerol 3-phosphate) by esterifying an acyl-group to the sn-2 position of the glycerol backbone. Next, phosphatidate phosphatase catalyzes the conversion of phosphatidic acid into diacylglycerol. Last, the enzyme diacylglycerol O-acyltransferase synthesizes triacylglycerol from diacylglycerol and a fatty acyl-CoA.

Steps:
1. NADH + Dihydroxyacetone phosphate + Hydrogen Ion => NAD + Glycerol 3-phosphate; catalysed by Glycerol-3-phosphate dehydrogenase [NAD(+)], cytoplasmic (Gpdh)
2. Pentadecanoyl-CoA + Glycerol 3-phosphate => Coenzyme A + LPA(15:0/0:0); catalysed by BcDNA.GH07066 (mino)
3. Transport: LPA(15:0/0:0) [Mitochondrial Outer Membrane] => LPA(15:0/0:0) [Endoplasmic Reticulum Membrane]
4. Palmityl-CoA + LPA(15:0/0:0) => Coenzyme A + PA(15:0/16:0); catalysed by 1-acyl-sn-glycerol-3-phosphate acyltransferase (Agpat1)
5. Water + PA(15:0/16:0) => DG(15:0/16:0/0:0) + Phosphate; catalysed by Phosphatidate phosphatase (wun)
6. DG(15:0/16:0/0:0) + Oleoyl-CoA => Coenzyme A + TG(15:0/16:0/18:1(9Z)); catalysed by O-acyltransferase (CG8112)

Linked pathways:
Glycolysis via Dihydroxyacetone phosphate

Proteins:
Putative phosphatidate phosphatase (wun, Q9V576); BcDNA.GH07066 (mino, Q9Y137); O-acyltransferase (CG8112, Q8MYW9); 1-acyl-sn-glycerol-3-phosphate acyltransferase (Agpat1, Q9VYJ4); Glycerol-3-phosphate dehydrogenase [NAD(+)], cytoplasmic (Gpdh, Q9VML0)

Metabolites:
Coenzyme A; DG(15:0/16:0/0:0); Dihydroxyacetone phosphate; Glycerol 3-phosphate; Hydrogen Ion; LPA(15:0/0:0); NAD; NADH; Oleoyl-CoA; PA(15:0/16:0); Palmityl-CoA; Pentadecanoyl-CoA; Phosphate; TG(15:0/16:0/18:1(9Z)); Water

References:
PMID 8944226, PMID 21676256, PMID 21985965, PMID 10731132, PMID 12537568, PMID 12537572, PMID 8985246

Pathway: De Novo Triacylglycerol Biosynthesis TG(15:0/16:0/18:1(9Z)) (SMP0095890, PW096913)